A KEGG organism pathway
Organism: Lysinibacillus sp. SGAir0095 (Prokaryotes > Bacteria > Bacilli > Lysinibacillus)
Projected from a reference pathway through KEGG orthologs, so not all of it need apply to this organism.

Reaction sequence 1
(1) Phosphoenolpyruvate + D-Erythrose 4-phosphate => 2-Dehydro-3-deoxy-D-arabino-heptonate 7-phosphate. Phosphoenolpyruvate + D-Erythrose 4-phosphate + H2O <=> 2-Dehydro-3-deoxy-D-arabino-heptonate 7-phosphate + Orthophosphate (R01826, EC 2.5.1.54). Catalysed by 3-deoxy-7-phosphoheptulonate synthase / chorismate mutase: C1N55_14310.
(2) 2-Dehydro-3-deoxy-D-arabino-heptonate 7-phosphate => 3-Dehydroquinate. 2-Dehydro-3-deoxy-D-arabino-heptonate 7-phosphate <=> 3-Dehydroquinate + Orthophosphate (R03083, EC 4.2.3.4). Catalysed by 3-dehydroquinate synthase: C1N55_08280.
(3) 3-Dehydroquinate <=> 3-Dehydroshikimate. 3-Dehydroquinate <=> 3-Dehydroshikimate + H2O (R03084, EC 4.2.1.10). Catalysed by 3-dehydroquinate dehydratase II: aroQ (C1N55_11890).
(4) 3-Dehydroshikimate <=> Shikimate. Shikimate + NADP+ <=> 3-Dehydroshikimate + NADPH + H+ (R02413, EC 1.1.1.25). Catalysed by shikimate dehydrogenase: aroE (C1N55_12580).
(5) Shikimate => Shikimate 3-phosphate. ATP + Shikimate <=> ADP + Shikimate 3-phosphate (R02412, EC 2.7.1.71). Catalysed by shikimate kinase: C1N55_11940.
(6) Shikimate 3-phosphate <=> 5-O-(1-Carboxyvinyl)-3-phosphoshikimate. Phosphoenolpyruvate + Shikimate 3-phosphate <=> Orthophosphate + 5-O-(1-Carboxyvinyl)-3-phosphoshikimate (R03460, EC 2.5.1.19). Catalysed by 3-phosphoshikimate 1-carboxyvinyltransferase: aroA (C1N55_08300).
(7) 5-O-(1-Carboxyvinyl)-3-phosphoshikimate => Chorismate. 5-O-(1-Carboxyvinyl)-3-phosphoshikimate <=> Chorismate + Orthophosphate (R01714, EC 4.2.3.5). Catalysed by chorismate synthase: C1N55_08275.

Reaction sequence 2
(1) Chorismate => Anthranilate. Chorismate + Ammonia <=> Anthranilate + Pyruvate + H2O (R00985, EC 4.1.3.27). Catalysed by anthranilate synthase component I: C1N55_12065; anthranilate synthase component II: C1N55_12060. Alternatively: Chorismate + L-Glutamine <=> Anthranilate + Pyruvate + L-Glutamate (R00986, EC 4.1.3.27). Catalysed by anthranilate synthase component I: C1N55_12065; anthranilate synthase component II: C1N55_12060.
(2) Anthranilate <=> N-(5-Phospho-D-ribosyl)anthranilate. N-(5-Phospho-D-ribosyl)anthranilate + Diphosphate <=> Anthranilate + 5-Phospho-alpha-D-ribose 1-diphosphate (R01073, EC 2.4.2.18). Catalysed by anthranilate phosphoribosyltransferase: trpD (C1N55_03935).
(3) N-(5-Phospho-D-ribosyl)anthranilate <=> 1-(2-Carboxyphenylamino)-1-deoxy-D-ribulose 5-phosphate (R03509, EC 5.3.1.24). Catalysed by phosphoribosylanthranilate isomerase: C1N55_03925.
(4) 1-(2-Carboxyphenylamino)-1-deoxy-D-ribulose 5-phosphate <=> Indoleglycerol phosphate. 1-(2-Carboxyphenylamino)-1-deoxy-D-ribulose 5-phosphate <=> Indoleglycerol phosphate + CO2 + H2O (R03508, EC 4.1.1.48). Catalysed by indole-3-glycerol phosphate synthase: C1N55_03930.
(5) Indoleglycerol phosphate <=> L-Tryptophan. L-Serine + Indoleglycerol phosphate <=> L-Tryptophan + D-Glyceraldehyde 3-phosphate + H2O (R02722, EC 4.2.1.20). Catalysed by tryptophan synthase alpha chain: C1N55_03915; tryptophan synthase beta chain: trpB (C1N55_03920).

Reaction sequence 3
(1) Chorismate <=> Prephenate (R01715, EC 5.4.99.5). Catalysed by chorismate mutase: aroH (C1N55_08285); chorismate mutase: C1N55_12900; 3-deoxy-7-phosphoheptulonate synthase / chorismate mutase: C1N55_14310.
(2) Prephenate => Phenylpyruvate. Prephenate <=> Phenylpyruvate + H2O + CO2 (R01373, EC 4.2.1.51). Catalysed by prephenate dehydratase: C1N55_12895.
(3) Phenylpyruvate <=> L-Phenylalanine. L-Phenylalanine + 2-Oxoglutarate <=> Phenylpyruvate + L-Glutamate (R00694, EC 2.6.1.1, 2.6.1.9). Catalysed by aspartate aminotransferase: C1N55_08405; histidinol-phosphate aminotransferase: C1N55_08290.

Reaction sequence 4
(1) Chorismate <=> Prephenate. Reaction R01715 (aroH, C1N55_12900, C1N55_14310), as in step 1 of reaction sequence 3.
(2) Prephenate <=> 3-(4-Hydroxyphenyl)pyruvate. Prephenate + NAD+ <=> 3-(4-Hydroxyphenyl)pyruvate + CO2 + NADH + H+ (R01728, EC 1.3.1.12). Catalysed by prephenate dehydrogenase: C1N55_08295.
(3) 3-(4-Hydroxyphenyl)pyruvate <=> L-Tyrosine. L-Tyrosine + 2-Oxoglutarate <=> 3-(4-Hydroxyphenyl)pyruvate + L-Glutamate (R00734, EC 2.6.1.1, 2.6.1.9). Catalysed by aspartate aminotransferase: C1N55_08405; histidinol-phosphate aminotransferase: C1N55_08290.

Further reactions
L-Arogenate => L-Phenylalanine. L-Arogenate <=> L-Phenylalanine + H2O + CO2 (R00691, EC 4.2.1.51). Catalysed by prephenate dehydratase: C1N55_12895.
Indoleglycerol phosphate <=> Indole. Indoleglycerol phosphate <=> Indole + D-Glyceraldehyde 3-phosphate (R02340, EC 4.2.1.20). Catalysed by tryptophan synthase alpha chain: C1N55_03915; tryptophan synthase beta chain: trpB.
Indole => L-Tryptophan. L-Serine + Indole <=> L-Tryptophan + H2O (R00674, EC 4.2.1.20). Catalysed by tryptophan synthase alpha chain: C1N55_03915; tryptophan synthase beta chain: trpB.

Name of this pathway: Phenylalanine, tyrosine and tryptophan biosynthesis - Lysinibacillus sp. SGAir0095
KEGG pathway lyg00400
Class: Metabolism > Amino acid metabolism

Modules complete in this genome
Shikimate pathway, phosphoenolpyruvate + erythrose-4P => chorismate (M00022)
Tryptophan biosynthesis, chorismate => tryptophan (M00023)
